One subsystem of . (ModelSEED/MicrobiomeNotebooks), a genome-scale metabolic model of Blautia obeum ATCC 29174: 18 reactions and 16 genes.
The model file names no subsystems; reactions are grouped by the subsystem or pathway that their identifiers have in BiGG, VMH, KEGG or MetaCyc, so a group may be only a fragment of its pathway.

1. NAD+ phosphohydrolase, EC 3.6.1.22, 3.6.1.9
   H2O + NAD → AMP + 2 H+ + Nicotinamide ribonucleotide  (cytosol)
   Genes: ADFNDI_13665

2. Nicotinamide ribonucleotide phosphohydrolase, EC 3.1.3.5
   H2O + Nicotinamide ribonucleotide → Phosphate + N-Ribosylnicotinamide  (cytosol)
   Genes: ADFNDI_01870 or ADFNDI_06420 or ADFNDI_11200 or ADFNDI_11205

3. N-Ribosylnicotinamide:orthophosphate ribosyltransferase, EC 2.4.2.1
   Phosphate + N-Ribosylnicotinamide ⇌ H+ + Nicotinamide + Ribose 1-phosphate  (cytosol)
   Genes: ADFNDI_11795

4. Nicotinamide amidohydrolase, EC 3.5.1.19, 3.5.1.4
   H2O + Nicotinamide → NH3 + Niacin  (cytosol)
   Genes: ADFNDI_02695

5. nicotinic acid mononucleotide pyrophosphorylase, EC 2.4.2.11, 6.3.4.21
   H2O + ATP + PRPP + Niacin → ADP + Phosphate + PPi + H+ + Nicotinate ribonucleotide  (cytosol)
   Genes: ADFNDI_00350

6. Nicotinate D-ribonucleotide phosphohydrolase, EC 3.1.3.5
   H2O + Nicotinate ribonucleotide → Phosphate + Nicotinate D-ribonucleoside  (cytosol)
   Genes: ADFNDI_01870 or ADFNDI_06420 or ADFNDI_11200 or ADFNDI_11205 or ADFNDI_07290

7. Nicotinate D-ribonucleoside:orthophosphate ribosyltransferase, EC 2.4.2.1
   Phosphate + Nicotinate D-ribonucleoside ⇌ H+ + Niacin + Ribose 1-phosphate  (cytosol)
   Genes: ADFNDI_11795

8. Nicotinate D-ribonucleotide:diphosphate phosphoribosyltransferase, EC 2.4.2.11
   PPi + Nicotinate ribonucleotide ⇌ PRPP + Niacin  (cytosol)
   Genes: ADFNDI_00350

9. Nicotinate-nucleotide:pyrophosphate phosphoribosyltransferase (carboxylating), EC 2.4.2.19
   H+ + PRPP + Quinolinate → CO2 + PPi + Nicotinate ribonucleotide  (cytosol)
   Genes: ADFNDI_03275

10. Nicotinamide-D-ribonucleotide amidohydrolase, EC 3.5.1.42
   H2O + Nicotinamide ribonucleotide ⇌ NH3 + Nicotinate ribonucleotide  (cytosol)
   Genes: ADFNDI_11850

11. ATP:nicotinamide-nucleotide adenylyltransferase, EC 2.7.7.1, 2.7.7.18
   ATP + Nicotinate ribonucleotide ⇌ PPi + Deamido-NAD  (cytosol)
   Genes: ADFNDI_08935

12. Deamido-NAD+:L-glutamine amido-ligase (AMP-forming), EC 6.3.5.1
   H2O + ATP + L-Glutamine + Deamido-NAD → NAD + PPi + AMP + L-Glutamate + 2 H+  (cytosol)
   Genes: ADFNDI_13015

13. deamido-NAD+:ammonia ligase (AMP-forming), EC 6.3.1.5, 6.3.5.1
   ATP + NH3 + Deamido-NAD → NAD + PPi + AMP + 2 H+  (cytosol)
   Genes: ADFNDI_13015

14. ATP:nicotinamide-nucleotide adenylyltransferase, EC 2.7.7.1, 2.7.7.18
   ATP + Nicotinamide ribonucleotide → NAD + PPi  (cytosol)
   Genes: ADFNDI_08935

15. ATP:NAD+ 2'-phosphotransferase, EC 2.7.1.23
   ATP + NAD ⇌ NADP + ADP + H+  (cytosol)
   Genes: ADFNDI_04730

16. L-aspartate:oxygen oxidoreductase, EC 1.4.3.16
   O2 + L-Aspartate → H2O2 + H+ + Iminoaspartate  (cytosol)
   Genes: ADFNDI_03270

17. glycerone phosphate:iminosuccinate alkyltransferase (cyclizing), EC 2.5.1.72
   Glycerone-phosphate + Iminoaspartate → 2 H2O + Phosphate + Quinolinate  (cytosol)
   Genes: ADFNDI_03285

18. L-aspartate:NAD+ oxidoreductase (deaminating), EC 1.4.1.21
   NAD + L-Aspartate → NADH + 2 H+ + Iminoaspartate  (cytosol)

Subsystem: Nicotinate and nicotinamide metabolism